32021.6 (emmamglass/Bacterial_Pathogens_GENRE_Database): Citrate cycle (TCA cycle)
Organism: Campylobacter jejuni subsp. doylei
11 reactions and 23 genes.
The model file names no subsystems; reactions are grouped by the subsystem or pathway that their identifiers have in BiGG, VMH, KEGG or MetaCyc, so a group may be only a fragment of its pathway.
The model names genes by KEGG entries, such as cje:Cj0439. These are probably homologs, not this organism's own genes.

reaction | equation | compartment | EC | gene rule | PMID
Complex_II | Succinate + Q <-> QH2 + Fumarate | cytosol | 1.3.5.1 | cje:Cj0439 or cjl:PJ17_02155 or cjd:JJD26997_1548 or cjj:CJJ81176_0463 or cln:UPTC3659_0419 or cju:C8J_0414 or cjj:CJJ81176_0464 or cjr:CJE0488 or cje:Cj0438 or cje:Cj0410 or cjd:JJD26997_1549 | -
Fumarate Hydratase | L-Malate <-> H2O + Fumarate | cytosol | 4.2.1.2 | ccv:CCV52592_0433 or cjd:JJD26997_0285 | -
Succinate Thiokinase | ATP + CoA + Succinate <-> Succinyl-CoA + ADP + Phosphate | cytosol | 6.2.1.5 | cjd:JJD26997_1396 or cjd:JJD26997_1397 | -
Malate Dehydrogenase (Nad) | NAD + L-Malate <-> NADH + Oxaloacetate + H+ | cytosol | 1.1.1.299, 1.1.1.37 | cjd:JJD26997_1398 | -
Citrate Synthase | Acetyl-CoA + Oxaloacetate + H2O -> Citrate + CoA + H+ | cytosol | 2.3.3.1, 2.3.3.16, 2.3.3.3 | sat:SYN_02536 or cjd:JJD26997_2055 | -
Aconitate Hydratase | Citrate <-> H2O + cis-Aconitate | cytosol | 4.2.1.3, 4.2.1.4 | cjd:JJD26997_0985 | -
Aconitate Hydratase, Cytoplasmic, Putative / Citrate Hydro-Lyase/Aconitase, Putative | cis-Aconitate + H2O <-> Isocitrate | cytosol | 4.2.1.3 | cjd:JJD26997_0985 | -
Isocitrate:Nadp+ Oxidoreductase | Isocitrate + NADP <-> NADPH + H+ + Oxalosuccinate | cytosol | 1.1.1.42 | cjd:JJD26997_1399 | -
IDH (ambiguous) | Oxalosuccinate + H+ -> 2-Oxoglutarate + CO2 | cytosol | 1.1.1.42, 4.1.1.- | cjd:JJD26997_1399 | -
(S)-Malate:(acceptor) oxidoreductase | L-Malate + A <-> Oxaloacetate + AH2 | cytosol | 1.1.5.4 | cjd:JJD26997_1565 | -
Pyruvic Carboxylase | ATP + Pyruvate + H2CO3 -> ADP + Phosphate + Oxaloacetate + H+ | cytosol | 6.4.1.1 | cjd:JJD26997_0881 or cjd:JJD26997_0745 | -

Genes: cje:Cj0439, cjl:PJ17_02155, cjd:JJD26997_1548, cjj:CJJ81176_0463, cln:UPTC3659_0419, cju:C8J_0414, cjj:CJJ81176_0464, cjr:CJE0488, cje:Cj0438, cje:Cj0410, cjd:JJD26997_1549, cjd:JJD26997_1399, sat:SYN_02536, cjd:JJD26997_2055, cjd:JJD26997_1396, cjd:JJD26997_1397, cjd:JJD26997_1398, cjd:JJD26997_0881, cjd:JJD26997_0745, ccv:CCV52592_0433, cjd:JJD26997_0285, cjd:JJD26997_0985, cjd:JJD26997_1565